iAL1080 - Vreelandella boliviensis LC1 genome-scale metabolic model (liandut/iAL1080_ModelQCer): C4 photosynthetic carbon assimilation cycle, NADP-ME type
Organism: Vreelandella boliviensis LC1
2 reactions.
The model file names no subsystems; reactions are grouped by the subsystem or pathway that their identifiers have in BiGG, VMH, KEGG or MetaCyc, so a group may be only a fragment of its pathway.

Boundary reactions, extracellular space, leaves the system: L-Malate; Pyruvate.